A KEGG organism pathway
Organism: Sulfolobus acidocaldarius Ron12/I (Prokaryotes > Archaea > Thermoproteota > Sulfolobus)
The steps and any description are KEGG's general ones. This genome's genes are matched to them by orthology.
Only part of this genome's gene assignments is listed here.

## Reactions
* Adenylyl-[sulfur-carrier protein] => Thiocarboxy-[sulfur-carrier protein]. [Enzyme]-S-sulfanylcysteine + Adenylyl-[sulfur-carrier protein] + Reduced acceptor <=> AMP + Thiocarboxy-[sulfur-carrier protein] + [Enzyme]-cysteine + Acceptor (R07461, EC 2.8.1.4). Catalysed by tRNA uracil 4-sulfurtransferase: SacRon12I_11630.
* Aminoimidazole ribotide => 4-Amino-2-methyl-5-(phosphooxymethyl)pyrimidine. Aminoimidazole ribotide + S-Adenosyl-L-methionine <=> 4-Amino-2-methyl-5-(phosphooxymethyl)pyrimidine + 5'-Deoxyadenosine + L-Methionine + Formate + CO (R03472, EC 4.1.99.17). Catalysed by phosphomethylpyrimidine synthase: SacRon12I_00650.
* Thiamin diphosphate => Thiamin monophosphate. Thiamin diphosphate + H2O <=> Thiamin monophosphate + Orthophosphate (R00615, EC 3.6.1.15). Catalysed by nucleoside-triphosphatase: SacRon12I_00055.
* Thiamin diphosphate => Thiamin triphosphate. Thiamin diphosphate + ADP <=> Thiamin triphosphate + AMP (R11319, EC 2.7.4.3). Catalysed by adenylate kinase: SacRon12I_02770.
* Thiamine => 4-Amino-5-hydroxymethyl-2-methylpyrimidine + 5-(2-Hydroxyethyl)-4-methylthiazole. Thiamine + H2O <=> 4-Amino-5-hydroxymethyl-2-methylpyrimidine + 5-(2-Hydroxyethyl)-4-methylthiazole + H+ (R02133, EC 3.5.99.2). Catalysed by thiaminase (transcriptional activator TenA): SacRon12I_05995.
* 4-Amino-5-aminomethyl-2-methylpyrimidine => 4-Amino-5-hydroxymethyl-2-methylpyrimidine. 4-Amino-5-aminomethyl-2-methylpyrimidine + H2O <=> 4-Amino-5-hydroxymethyl-2-methylpyrimidine + Ammonia (R09993, EC 3.5.99.2). Catalysed by thiaminase (transcriptional activator TenA): SacRon12I_05995.

The pathway described above: Thiamine metabolism - Sulfolobus acidocaldarius Ron12/I
KEGG pathway sacr00730
Class: Metabolism > Metabolism of cofactors and vitamins

## Modules complete in this genome
* Thiamine biosynthesis, archaea, AIR (+ NAD+) => TMP/TPP (M00896)
